One subsystem of Carnobacterium_maltaromaticum_A39_bc83_testmultiplegenomes (TheMEMOLab/SalmonMicrobialGenomeAtlas_SMGA), a genome-scale metabolic model of Carnobacterium maltaromaticum: 4 reactions and 5 genes.

1. Acetoacetyl Coenzyme A:Acetate Coa-Transferase, EC 6.2.1.16
   Acetoacetate + ATP + CoA => Acetoacetyl-CoA + AMP + Diphosphate  (cytosol)
   Genes: Carnobacterium_maltaromaticum_A39_bc83__testmultiplegenomes.RAST.CDS.197

2. Acylyl-CoA reductase
   H+ + NADPH + acryloyl-CoA(4-) <=> NADP+ + Propanoyl-CoA  (cytosol)
   Genes: Carnobacterium_maltaromaticum_A39_bc83__testmultiplegenomes.RAST.CDS.3279

3. Phosphate acetyltransferase, EC 2.3.1.222, 2.3.1.8
   phosphate + Propanoyl-CoA => CoA + Propanoyl phosphate  (cytosol)
   Genes: Carnobacterium_maltaromaticum_A39_bc83__testmultiplegenomes.RAST.CDS.676 or Carnobacterium_maltaromaticum_A39_bc83__testmultiplegenomes.RAST.CDS.675

4. 2-Oxobutanoate formate lyase, EC 2.3.1, 2.3.1.54
   2-Oxobutanoate + CoA => Formate + Propanoyl-CoA  (cytosol)
   Genes: Carnobacterium_maltaromaticum_A39_bc83__testmultiplegenomes.RAST.CDS.1850

Subsystem: Propanoate metabolism